# Cardiolipin Biosynthesis CL(16:1(9Z)/22:5(4Z,7Z,10Z,13Z,16Z)/18:2(9Z,12Z)/22:5(7Z,10Z,13Z,16Z,19Z)) (SMP0027823, PW028700)

Organism: Homo sapiens
Category: Metabolite Pathway / Metabolic

## Description
Cardiolipin (CL) is an important component of the inner mitochondrial membrane where it constitutes about 20% of the total lipid composition. It is essential for the optimal function of numerous enzymes that are involved in mitochondrial energy metabolism. (Wikipedia) Cardiolipin biosynthesis occurs mainly in the mitochondria, but there also exists an alternative synthesis route for CDP-diacylglycerol that takes place in the endoplasmic reticulum. This second route may supplement this pathway. All membrane-localized enzymes are coloured dark green in the image. First, dihydroxyacetone phosphate (or glycerone phosphate) from glycolysis is used by the cytosolic enzyme glycerol-3-phosphate dehydrogenase [NAD(+)] to synthesize sn-glycerol 3-phosphate. Second, the mitochondrial outer membrane enzyme glycerol-3-phosphate acyltransferase esterifies an acyl-group to the sn-1 position of sn-glycerol 3-phosphate to form 1-acyl-sn-glycerol 3-phosphate (lysophosphatidic acid or LPA). Third, the enzyme 1-acyl-sn-glycerol-3-phosphate acyltransferase converts LPA into phosphatidic acid (PA or 1,2-diacyl-sn-glycerol 3-phosphate) by esterifying an acyl-group to the sn-2 position of the glycerol backbone. PA is then transferred to the inner mitochondrial membrane to continue cardiolipin synthesis. Fourth, magnesium-dependent phosphatidate cytidylyltransferase catalyzes the conversion of PA into CDP-diacylglycerol. Fifth, CDP-diacylglycerol--glycerol-3-phosphate 3-phosphatidyltransferase synthesizes phosphatidylglycerophosphate (PGP). Sixth, phosphatidylglycerophosphatase and protein-tyrosine phosphatase dephosphorylates PGP to form phosphatidylglycerol (PG). Last, cardiolipin synthase catalyzes the synthesis of cardiolipin by transferring a phosphatidyl group from a second CDP-diacylglycerol to PG. It requires a divalent metal cation cofactor.

## Steps
1. NADH + Dihydroxyacetone phosphate + Hydrogen Ion => NAD + Glycerol 3-phosphate; catalysed by Glycerol-3-phosphate dehydrogenase [NAD(+)], cytoplasmic (GPD1)
2. Palmitoleyl-CoA + Glycerol 3-phosphate => Coenzyme A + LPA(16:1(9Z)/0:0); catalysed by Glycerol-3-phosphate acyltransferase 1, mitochondrial (GPAM)
3. Osbondoyl-CoA + LPA(16:1(9Z)/0:0) => PA(16:1(9Z)/22:5(4Z,7Z,10Z,13Z,16Z)) + Coenzyme A; catalysed by 1-acyl-sn-glycerol-3-phosphate acyltransferase epsilon (AGPAT5)
4. PA(16:1(9Z)/22:5(4Z,7Z,10Z,13Z,16Z)) + Cytidine triphosphate => Pyrophosphate + CDP-DG(16:1(9Z)/22:5(4Z,7Z,10Z,13Z,16Z)); catalysed by Phosphatidate cytidylyltransferase 2 (CDS2); EC 2.7.7.41
5. Glycerol 3-phosphate + CDP-DG(16:1(9Z)/22:5(4Z,7Z,10Z,13Z,16Z)) => Cytidine monophosphate + PGP(16:1(9Z)/22:5(4Z,7Z,10Z,13Z,16Z)); catalysed by CDP-diacylglycerol--glycerol-3-phosphate 3-phosphatidyltransferase, mitochondrial (PGS1); EC 2.7.8.5
6. PGP(16:1(9Z)/22:5(4Z,7Z,10Z,13Z,16Z)) + Water => PG(16:1(9Z)/22:5(4Z,7Z,10Z,13Z,16Z)) + Phosphate; catalysed by Phosphatidylglycerophosphatase and protein-tyrosine phosphatase 1 (PTPMT1)
7. CDP-DG(18:2(9Z,12Z)/22:5(7Z,10Z,13Z,16Z,19Z)) + PG(16:1(9Z)/22:5(4Z,7Z,10Z,13Z,16Z)) => Cytidine monophosphate + CL(16:1(9Z)/22:5(4Z,7Z,10Z,13Z,16Z)/18:2(9Z,12Z)/22:5(7Z,10Z,13Z,16Z,19Z)); catalysed by Cardiolipin synthase (CRLS1)

## Linked pathways
Glycolysis via Dihydroxyacetone phosphate

## Proteins
Phosphatidate cytidylyltransferase 2 (CDS2, O95674); Cardiolipin synthase (CRLS1, Q9UJA2); CDP-diacylglycerol--glycerol-3-phosphate 3-phosphatidyltransferase, mitochondrial (PGS1, Q32NB8); Glycerol-3-phosphate acyltransferase 1, mitochondrial (GPAM, Q9HCL2); Glycerol-3-phosphate dehydrogenase [NAD(+)], cytoplasmic (GPD1, P21695); Phosphatidylglycerophosphatase and protein-tyrosine phosphatase 1 (PTPMT1, Q8WUK0); 1-acyl-sn-glycerol-3-phosphate acyltransferase epsilon (AGPAT5, Q9NUQ2)

## Metabolites
CDP-DG(16:1(9Z)/22:5(4Z,7Z,10Z,13Z,16Z)); CDP-DG(18:2(9Z,12Z)/22:5(7Z,10Z,13Z,16Z,19Z)); CL(16:1(9Z)/22:5(4Z,7Z,10Z,13Z,16Z)/18:2(9Z,12Z)/22:5(7Z,10Z,13Z,16Z,19Z)); Coenzyme A; Cytidine monophosphate; Cytidine triphosphate; Dihydroxyacetone phosphate; Glycerol 3-phosphate; Hydrogen Ion; LPA(16:1(9Z)/0:0); NAD; NADH; Osbondoyl-CoA; PA(16:1(9Z)/22:5(4Z,7Z,10Z,13Z,16Z)); PG(16:1(9Z)/22:5(4Z,7Z,10Z,13Z,16Z)); PGP(16:1(9Z)/22:5(4Z,7Z,10Z,13Z,16Z)); Palmitoleyl-CoA; Phosphate; Pyrophosphate; Water

## References
PMID 16678169, PMID 21173190, PMID 22409430, PMID 18238778, PMID 16460752, PMID 24549054, PMID 7772607, PMID 14702039, PMID 17974005